Inositol phosphate metabolism in an organism or community that the file does not name
Subsystem of GintestinalisAssemblageADH (maureencarey/paradigm), a genome-scale metabolic model of an organism or community that the file does not name. It holds 3 reactions and 1 gene.
The model file names no subsystems; reactions are grouped by the subsystem or pathway that their identifiers have in BiGG, VMH, KEGG or MetaCyc, so a group may be only a fragment of its pathway.

- Alpha-D-glucose 6 phosphate → 1D-myo-Inositol 3-phosphate in the cytosol. Myo-inositol-3-phosphate synthase (g6p-A), encoded by DHA2_17579-t26_1-p1.
- D-Glucose 6-phosphate → 1D-myo-Inositol 1-phosphate in the cytosol. Myo Inositol 1 phosphate synthase (EC 5.5.1.4), encoded by DHA2_17579-t26_1-p1.
- Beta D glucose 6 phosphate → 1D-myo-Inositol 3-phosphate in the cytosol. Myo-inositol-3-phosphate synthase (g6p-B) (EC 5.5.1.4), encoded by DHA2_17579-t26_1-p1.